created_PA14 (Linelili/Creation_Pipeline): Tryptophan metabolism
Organism: Pseudomonas aeruginosa UCBPP-PA14
3 reactions and 3 genes.

- O2 + L-Tryptophan -> N-Formylkynurenine in the cytosol. L-tryptophan:oxygen 2,3-oxidoreductase (decyclizing) (EC 1.13.11.11, 1.13.11.52), encoded by PA14_30750. KEGG R00678.
- H2O + N-Formylkynurenine <-> Formate + H+ + L-Kynurenine in the cytosol. N-Formyl-L-kynurenine amidohydrolase (EC 3.5.1.9), encoded by PA14_37590. KEGG R01959.
- H2O + L-Kynurenine -> L-Alanine + H+ + Anthranilate in the cytosol. kynureninase (EC 3.7.1.3), encoded by PA14_37610. KEGG R00987.